One subsystem of ecoli_k12-draft (kshitijtandon/fisabio-gapseq-workshop), a genome-scale metabolic model of an organism or community that the file does not name: 5 reactions and 8 genes.

1. Benzaldehyde:NAD+ oxidoreductase, EC 1.2.1.29
   H2O + NAD + Benzaldehyde ⇌ 2 H+ + NADH + Benzoate  (cytosol)
   Genes: NP_414846.1 or NP_415816.1 or NP_415903.4 or NP_415933.1 or NP_415961.1 or NP_416042.2 or NP_417147.1 or NP_418045.4

2. Gentisate aldehyde:NAD+ oxidoreductase, EC 1.2.1.29
   H2O + NAD + Gentisate aldehyde ⇌ 2 H+ + NADH + Gentisate  (cytosol)
   Genes: NP_414846.1 or NP_415816.1 or NP_415903.4 or NP_415933.1 or NP_415961.1 or NP_416042.2 or NP_417147.1 or NP_418045.4

3. 4-Hydroxyphenylacetaldehyde:NAD+ oxidoreductase, EC 1.2.1.5
   H2O + NAD + 4-Hydroxyphenylacetaldehyde ⇌ 2 H+ + NADH + 4-Hydroxyphenylacetate  (cytosol)
   Genes: NP_414846.1 or NP_415816.1 or NP_415903.4 or NP_415933.1 or NP_415961.1 or NP_416042.2 or NP_417147.1 or NP_418045.4

4. 3,4-Dihydroxyphenylacetaldehyde:NAD+ oxidoreductase, EC 1.2.1.5
   H2O + NAD + Protocatechuatealdehyde ⇌ 2 H+ + NADH + Homoprotocatechuate  (cytosol)
   Genes: NP_414846.1 or NP_415816.1 or NP_415903.4 or NP_415933.1 or NP_415961.1 or NP_416042.2 or NP_417147.1 or NP_418045.4

5. p-cumic aldehyde:NAD+ oxidoreductase, EC 1.2.1.29
   H2O + NAD + Cuminaldehyde ⇌ 2 H+ + NADH + p-Cumate  (cytosol)
   Genes: NP_414846.1 or NP_415816.1 or NP_415903.4 or NP_415933.1 or NP_415961.1 or NP_416042.2 or NP_417147.1 or NP_418045.4

Subsystem: p-cymene degradation to p-cumate